One subsystem of AGORA2 Streptococcus mutans U138, a genome-scale metabolic model of Streptococcus mutans U138, version 2.01: 6 reactions and 3 genes.

1. 4-(cytidine 5-diphospho)-2-C-methyl-D-erythritol kinase, EC 2.7.1.148
   4-(cytidine 5-diphospho)-2-C-methyl-D-erythritol + ATP → 2-phospho-4-(cytidine 5-diphospho)-2-C-methyl-D-erythritol + ADP + H+  (cytosol)
   Genes: SMU60_RS05770

2. Hexaprenyl-pyrophosphate-synthase, EC 2.5.1.83
   Farnesyl diphosphate + 3 Isopentenyl diphosphate → all-trans-Hexaprenyl diphosphate + 3 Diphosphate  (cytosol)

3. trans-hexaprenyltranstransferase, EC 2.5.1.30
   all-trans-Hexaprenyl diphosphate + Isopentenyl diphosphate → all-trans-Heptaprenyl diphosphate + Diphosphate  (cytosol)

4. all-trans-Heptaprenyltransferase, EC 2.5.1.90
   all-trans-Heptaprenyl diphosphate + Isopentenyl diphosphate → all-trans-Octaprenyl diphosphate + Diphosphate  (cytosol)

5. dimethylallyl-diphosphate:leachianone-G 2-dimethylallyltransferase
   Dimethylallyl diphosphate + Leachianone G ⇌ Diphosphate + Sophoraflavanone G  (cytosol)
   Genes: SMU60_RS05295

6. S-prenyl-L-cysteine:oxygen oxidoreductase
   H2O + O2 + Prenyl-L-cysteine → L-cysteine + Hydrogen peroxide + Prenal  (cytosol)
   Genes: msrA [WP_002264952.1]

Genes: SMU60_RS05770, SMU60_RS05295, msrA

Subsystem: Terpenoid backbone biosynthesis